Fatty Acid Metabolism in an organism or community that the file does not name
Subsystem of B_fragilis (behzadk/ParaGEM), a genome-scale metabolic model of an organism or community that the file does not name. It holds 3 reactions.
The model file names no subsystems; reactions are grouped by the subsystem or pathway that their identifiers have in BiGG, VMH, KEGG or MetaCyc, so a group may be only a fragment of its pathway.

1. PLIPA1E160, EC 3.1.1.32
   H2O + Phosphatidylethanolamine (dihexadecanoyl, n-C16:0) -> 2-Acyl-sn-glycero-3-phosphoethanolamine (n-C16:0) + H+ + Hexadecanoate (n-C16:0)  (cytosol)

2. PLIPA1E180, EC 3.1.1.32
   H2O + Phosphatidylethanolamine (dioctadecanoyl, n-C18:0) -> 2-Acyl-sn-glycero-3-phosphoethanolamine (n-C18:0) + H+ + Octadecanoate (n-C18:0)  (cytosol)

3. Fatty acid oxidation (octadecanoate) (FAO3)
   ATP + 9 CoA + 8 FAD + 8 H2O + 8 NAD+ + Octadecanoate (n-C18:0) -> 9 Acetyl-CoA + AMP + 8 FADH2 + 8 H+ + 8 NADH + Diphosphate  (cytosol)